One subsystem of Nostoc-punctiforme (paromita98/RECONSTRUCTION-OF-GENOME-SCALE-METABOLIC-MODEL), a genome-scale metabolic model of Nostoc punctiforme: 29 reactions and 6 genes.

- NAD + L-Malate <-> H+ + NADH + Oxaloacetate in the cytosol. (S)-malate:NAD+ oxidoreductase (EC 1.1.1.37), encoded by NC_010628_1_4950646_4949783.
- H2O + Acetyl-CoA + Oxaloacetate -> H+ + CoA + Citrate in the cytosol. acetyl-CoA:oxaloacetate C-acetyltransferase (thioester-hydrolysing) (EC 2.3.3.3, 2.3.3.16, 2.3.3.1, 4.1.3.7), encoded by NC_010628_1_6942510_6941401.
- Citrate <-> Isocitrate in the cytosol. citrate hydroxymutase (EC 4.2.1.3, 4.2.1.4), encoded by NC_010628_1_2352457_2355111.
- NADP + Isocitrate -> CO2 + 2-Oxoglutarate + NADPH in the cytosol. Isocitrate:NADP+ oxidoreductase (decarboxylating) (EC 1.1.1.42), encoded by NC_010628_1_6765260_6763857.
- NADP + Isocitrate <-> H+ + NADPH + Oxalosuccinate in the cytosol. Isocitrate:NADP+ oxidoreductase (decarboxylating) (EC 1.1.1.42), encoded by NC_010628_1_6765260_6763857.
- H+ + Oxalosuccinate -> CO2 + 2-Oxoglutarate in the cytosol. oxalosuccinate carboxy-lyase (2-oxoglutarate-forming) (EC 1.1.1.42), encoded by NC_010628_1_6765260_6763857.
- NADP + D-threo-Isocitric acid <-> H+ + NADPH + Oxalosuccinate in the cytosol. Isocitrate:NADP+ oxidoreductase (EC 1.1.1.42), encoded by NC_010628_1_6765260_6763857.
- NADP + D-erythro-Isocitric acid <-> H+ + NADPH + Oxalosuccinate in the cytosol. Isocitrate:NADP+ oxidoreductase (EC 1.1.1.42), encoded by NC_010628_1_6765260_6763857.
- Isocitrate <-> H2O + cis-Aconitate in the cytosol. isocitrate hydro-lyase (cis-aconitate-forming) (EC 4.2.1.3, 4.2.1.4), encoded by NC_010628_1_2352457_2355111.
- Citrate <-> H2O + cis-Aconitate in the cytosol. citrate hydro-lyase (cis-aconitate-forming) (EC 4.2.1.3, 4.2.1.4), encoded by NC_010628_1_2352457_2355111.
- D-threo-Isocitric acid <-> H2O + cis-Aconitate in the cytosol. isocitrate hydro-lyase (cis-aconitate-forming) (EC 4.2.1.3, 4.2.1.4), encoded by NC_010628_1_2352457_2355111.
- D-erythro-Isocitric acid <-> H2O + cis-Aconitate in the cytosol. isocitrate hydro-lyase (cis-aconitate-forming) (EC 4.2.1.3, 4.2.1.4), encoded by NC_010628_1_2352457_2355111.
- Citrate <-> D-threo-Isocitric acid in the cytosol. citrate hydroxymutase (EC 4.2.1.3, 4.2.1.4), encoded by NC_010628_1_2352457_2355111.
- NADP + D-threo-Isocitric acid -> CO2 + 2-Oxoglutarate + NADPH in the cytosol. Isocitrate:NADP+ oxidoreductase (decarboxylating) (EC 1.1.1.42), encoded by NC_010628_1_6765260_6763857.
- Citrate <-> D-erythro-Isocitric acid in the cytosol. citrate hydroxymutase (EC 4.2.1.3, 4.2.1.4), encoded by NC_010628_1_2352457_2355111.
- NADP + D-erythro-Isocitric acid -> CO2 + 2-Oxoglutarate + NADPH in the cytosol. Isocitrate:NADP+ oxidoreductase (decarboxylating) (EC 1.1.1.42), encoded by NC_010628_1_6765260_6763857.
- O2 + L-Malate -> H2O2 + Oxaloacetate in the cytosol. (S)-Malate:oxygen oxidoreductase (EC 1.1.5.4, 1.1.3.3), no gene assigned.
- L-Malate <-> H2O + Fumarate in the cytosol. (S)-malate hydro-lyase (fumarate-forming) (EC 4.2.1.2), encoded by NC_010628_1_3176410_3177783.
- Fumarate + Menaquinol 8 -> Succinate + Menaquinone 8 in the cytosol. fumarate reductase (EC 1.3.5.1), encoded by NC_010628_1_3432224_3430503.
- ATP + CoA + Succinate <-> Phosphate + ADP + Succinyl-CoA in the cytosol. Succinate:CoA ligase (ADP-forming) (EC 6.2.1.5), no gene assigned.
- Succinate + Ubiquinone-8 -> Fumarate + Ubiquinol-8 in the cytosol. fumarate reductase complex (i.e. FRD, involved in anaerobic respiration, repressed in aerobic respiration) (EC 1.3.5.1), encoded by NC_010628_1_3432224_3430503.
- Fumarate + 2-Demethylmenaquinol 8 -> Succinate + 2-Demethylmenaquinone 8 in the cytosol. fumarate reductase (EC 1.3.5.1), encoded by NC_010628_1_3432224_3430503.
- Succinate + Ubiquinone-6 -> Fumarate + Ubiquinol-6 in the cytosol. Succinic dehydrogenase (EC 1.3.5.1), encoded by NC_010628_1_3432224_3430503.
- Fumarate [cytosol] + mql7 [extracellular space] <-> Succinate [cytosol] + Menaquinone 7 [extracellular space]. succinate dehydrogenase (menaquinol 7:0 proton) (EC 1.3.5.1), encoded by NC_010628_1_3432224_3430503.
- Fumarate [cytosol] + methymenaquinol 7 [extracellular space] -> Succinate [cytosol] + methylmenaquinone 7 [extracellular space]. succinate dehydrogenase (methylmenaquinol 7: 0proton) (EC 1.3.5.1), encoded by NC_010628_1_3432224_3430503.
- L-Malate + Menaquinone 8 -> Oxaloacetate + Menaquinol 8 in the cytosol. Malate dehydrogenase (menaquinone 8 as acceptor) (EC 1.1.5.4, 1.1.3.3), no gene assigned.
- H+ + ATP + CoA + Itaconate <-> Phosphate + ADP + Itaconyl-CoA in the cytosol. Itaconate:CoA ligase (ADP-forming) (EC 6.2.1.5), no gene assigned.
- L-Malate + Ubiquinone-8 -> Oxaloacetate + Ubiquinol-8 in the cytosol. FAD-dependent malate dehydrogenase (EC 1.1.5.4, 1.1.3.3), no gene assigned.
- L-Malate + Menaquinone6 -> Oxaloacetate + Menaquinol6 in the cytosol. MDH4 (EC 1.1.5.4, 1.1.3.3), no gene assigned.

Subsystem: TCA cycle I (prokaryotic)